Stanieria-Cyanosphaera (paromita98/RECONSTRUCTION-OF-GENOME-SCALE-METABOLIC-MODEL): dZTP biosynthesis
Organism: Stanieria cyanosphaera
31 reactions and 2 genes.

1. NAD+ phosphohydrolase, EC 3.6.1.9, 3.6.1.19
   H2O + NAD -> 2 H+ + AMP + Nicotinamide ribonucleotide  (cytosol)

2. ATP:2'-deoxy-5-hydroxymethylcytidine-5'-diphosphate phosphotransferase, EC 2.7.4.6
   ATP + 2'-Deoxy-5-hydroxymethylcytidine-5'-diphosphate <-> ADP + 2'-Deoxy-5-hydroxymethylcytidine-5'-triphosphate  (cytosol)

3. ATP:UDP phosphotransferase, EC 2.7.4.6
   ATP + UDP <-> ADP + UTP  (cytosol)

4. Uridine triphosphate pyrophosphohydrolase, EC 3.6.1.9, 3.6.1.19
   H2O + UTP -> PPi + 2 H+ + UMP  (cytosol)

5. FAD nucleotidohydrolase, EC 3.6.1.9, 3.6.1.19
   H2O + FAD -> 2 H+ + AMP + FMN  (cytosol)

6. UDP-glucose glucophosphohydrolase, EC 3.6.1.9, 3.6.1.19
   H2O + UDP-glucose -> 2 H+ + UMP + Glucose-1-phosphate  (cytosol)

7. ATP:GDP phosphotransferase, EC 2.7.4.6
   ATP + GDP <-> ADP + GTP  (cytosol)

8. ATP:nucleoside-diphosphate phosphotransferase, EC 2.7.4.6
   ATP + NDP <-> ADP + NTP  (cytosol)

9. GTP diphosphohydrolase (diphosphate-forming), EC 3.6.1.9, 3.6.1.19
   H2O + GTP -> PPi + 2 H+ + GMP  (cytosol)

10. ATP:GMP phosphotransferase, EC 2.7.4.8
   H+ + ATP + GMP <-> ADP + GDP  (cytosol)
   Genes: NC_019748_1_2319306_2318761

11. 3'-phosphoadenylyl-sulfate sulfohydrolase, EC 3.6.1.9, 3.6.1.19
   H2O + 3-phosphoadenylylsulfate -> 2 H+ + Adenosine 3-5-bisphosphate + Sulfate  (cytosol)

12. ATP:CDP phosphotransferase, EC 2.7.4.6
   ATP + CDP <-> ADP + CTP  (cytosol)

13. ATP:IDP phosphotransferase, EC 2.7.4.6
   ATP + IDP <-> ADP + ITP  (cytosol)

14. Inosine 5'-triphosphate pyrophosphohydrolase, EC 3.6.1.9, 3.6.1.19
   H2O + ITP -> PPi + 2 H+ + IMP  (cytosol)

15. N6-(1,2-dicarboxyethyl)AMP AMP-lyase (fumarate-forming), EC 4.3.2.2
   Adenylosuccinate <-> AMP + Fumarate  (cytosol)
   Genes: NC_019748_1_327183_325891

16. 1-(5'-Phosphoribosyl)-5-amino-4-(N-succinocarboxamide)-imidazole AMP-lyase, EC 4.3.2.2
   SAICAR <-> H+ + Fumarate + AICAR  (cytosol)
   Genes: NC_019748_1_327183_325891

17. ATP:dADP phosphotransferase, EC 2.7.4.6
   ATP + dADP <-> ADP + dATP  (cytosol)

18. ATP:dTDP phosphotransferase, EC 2.7.4.6
   ATP + dTDP <-> ADP + TTP  (cytosol)

19. ATP:dCDP phosphotransferase, EC 2.7.4.6
   ATP + dCDP <-> ADP + dCTP  (cytosol)

20. ATP:dUDP phosphotransferase, EC 2.7.4.6
   ATP + dUDP <-> ADP + dUTP  (cytosol)

21. dUTP nucleotidohydrolase, EC 3.6.1.9, 3.6.1.19
   H2O + dUTP -> PPi + 2 H+ + dUMP  (cytosol)

22. XTP pyrophosphohydrolase, EC 3.6.1.9, 3.6.1.19
   H2O + XTP -> PPi + 2 H+ + XMP  (cytosol)

23. Deamino-NAD+ nucleotidohydrolase, EC 3.6.1.9, 3.6.1.19
   H2O + Deamido-NAD -> 2 H+ + AMP + Nicotinate ribonucleotide  (cytosol)

24. Dephospho-CoA nucleotidohydrolase, EC 3.6.1.9, 3.6.1.19
   H2O + Dephospho-CoA -> 2 H+ + AMP + Phosphopantetheine  (cytosol)

25. ATP:dIDP phosphotransferase, EC 2.7.4.6
   ATP + dIDP <-> ADP + dITP  (cytosol)

26. 2'-Deoxyinosine-5'-triphosphate pyrophosphohydrolase, EC 3.6.1.9, 3.6.1.19
   H2O + dITP -> PPi + 2 H+ + dIMP  (cytosol)

27. Dinucleotide nucleotidohydrolase, EC 3.6.1.9, 3.6.1.19
   H2O + Dinucleotide -> 2 Mononucleotide  (cytosol)

28. inosine triphosphate pyrophosphatase, EC 3.6.1.9, 3.6.1.19
   H2O + 6-Thioinosine-5'-triphosphate -> PPi + H+ + 6-Thioinosine 5'-monophosphate  (cytosol)

29. 2'-Deoxyguanosine 5'-triphosphate diphosphohydrolase, EC 3.6.1.9, 3.6.1.19
   H2O + dGTP -> PPi + 2 H+ + dGMP  (cytosol)

30. ATP:(d)GMP phosphotransferase, EC 2.7.4.8
   H+ + ATP + dGMP <-> ADP + dGDP  (cytosol)
   Genes: NC_019748_1_2319306_2318761

31. ATP:dGDP phosphotransferase, EC 2.7.4.6
   ATP + dGDP <-> ADP + dGTP  (cytosol)